Ascorbate and aldarate metabolism in Streptococcus mutans TCI 249
Subsystem of AGORA2 Streptococcus mutans TCI 249, a genome-scale metabolic model of Streptococcus mutans TCI 249, version 2.01. It holds 3 reactions and 4 genes.

reaction | equation | compartment | EC | gene rule | PMID
ASCBPL: L-ascorbate 6-phosphate lactonase | L-ascorbate-6-phosphate + Water → 3-keto-L-gulonate-6-phosphate + proton | cytosol | 3.1.1.- | KAS_RS0101305 | -
GALCTD: galactarate dehydratase | D-Galactarate → 5-Dehydro-4-deoxy-D-glucarate + Water | cytosol | 4.2.1.42 | rfbB or KAS_RS0106515 | -
LGCN14LACH: L-Gulono-1,4-lactone lactonohydrolase | L-gulono-1,4-lactone + Water ⇌ L-gulonate + proton | cytosol | - | WP_002267295.1 | -